Porphyrin and chlorophyll metabolism in Finegoldia magna
Subsystem of 1260.177 (emmamglass/PATHGENN), a genome-scale metabolic model of Finegoldia magna. It holds 14 reactions and 19 genes.
The model file names no subsystems; reactions are grouped by the subsystem or pathway that their identifiers have in BiGG, VMH, KEGG or MetaCyc, so a group may be only a fragment of its pathway.
Gene identifiers with a prefix, such as fma:FMG_1150, appear to be sequence matches in KEGG and can belong to other species.

1. L-threonine-O-3-phosphate carboxy-lyase (rxn04385_c), EC 4.1.1.81
   L-Threonine phosphate + H+ → CO2 + (R)-1-Aminopropan-2-yl phosphate  (cytosol)
   Genes: fma:FMG_1150

2. S-Adenosyl-L-Methionine:Cobalt-Precorrin-5B (C1)-Methyltransferase (rxn07587_c), EC 2.1.1.195
   S-Adenosyl-L-methionine + Cobalt-precorrin 5B ⇌ S-Adenosyl-homocysteine + Cobalt-precorrin 6 + H+  (cytosol)
   Genes: fpa:FPR_29210 or pth:PTH_0951 or fpra:CG447_11805 or fpr:FP2_02770

3. Uroporphyrinogen Methyltransferase (rxn35413_c), EC 2.1.1.107
   2 S-Adenosyl-L-methionine + UroporphyrinogenIII ⇌ Precorrin 2 + 2 S-Adenosyl-homocysteine + H+  (cytosol)
   Genes: cazo:G3A45_03355

4. Magnesium-protoporphyrin IX chelatase (rxn38539_c), EC 6.6.1.1
   Mg + Protoporphyrin + H2O + ATP ⇌ Mg-protoporphyrin IX + ADP + Phosphate + 3 H+  (cytosol)
   Genes: abri:DFR85_08545

5. Adenosyl cobinamide phosphate guanyltransferase (rxn03537_c), EC 2.7.7.62
   Adenosyl cobinamide phosphate + GTP ⇌ Adenosylcobinamide-GDP + PPi  (cytosol)
   Genes: metb:AW729_05540

6. alpha-ribazole 5-phosphate phosphatase (rxn03150_c), EC 3.1.3.73
   alpha-Ribazole 5'-phosphate + H2O → alpha-Ribazole + Phosphate  (cytosol)
   Genes: thep:DYI95_010310

7. RXN-10642 (rxn35415_c), EC 4.1.1.37
   UroporphyrinogenI + 4 H+ → CoproporphyrinogenI + 4 CO2  (cytosol)
   Genes: clj:CLJU_c21110

8. Hydrogenobyrinic-Acid-A,C-Diamide:Cobalt Cobalt-Ligase (Adp-Forming) (rxn10476_c), EC 6.6.1.2
   Co2+ + Hydrogenobyrinate diamide + H2O + ATP ⇌ Cob(II)yrinate diamide + ADP + Phosphate + 5 H+  (cytosol)
   Genes: ruk:A4V00_03225

9. Atp-Dependent Ferredoxin:Protochlorophyllide-A 7,8-Oxidoreductase (rxn04160_c), EC 1.18.-.-, 1.3.7.7
   Protochlorophyllide + H2O + ATP + H+ ⇌ Chlorophyllide + ADP + Phosphate  (cytosol)
   Genes: rpa:RPA1545

10. Anaerobic Cobalt Chelatase (rxn37661_c), EC 4.99.1.3
   Sirohydrochlorin + Co2+ ⇌ Cobalt-precorrin 2 + 2 H+  (cytosol)
   Genes: kal:KALB_1452

11. Ferroxidase, Iron Ii:Oxygen Oxidoreductase (rxn31826_c), EC 1.16.3.1
   4 Fe2+ + O2 + 4 H+ ⇌ 4 fe3 + 2 H2O  (cytosol)
   Genes: cbq:AL705_04890

12. Hydroxymethylbilane hydro-lyase(cyclizing) (rxn31104_c), EC 4.2.1.75
   Hydroxymethylbilane ⇌ H2O + UroporphyrinogenIII  (cytosol)
   Genes: cazo:G3A45_03355

13. Uroporphyrinogen Iii Decarboxylase (rxn27432_c), EC 4.1.1.37
   UroporphyrinogenIII + 4 H+ → 4 CO2 + CoproporphyrinogenIII  (cytosol)
   Genes: clj:CLJU_c21110

14. Coproporphyrinogen-Iii:S-Adenosyl-L-Methionine Oxidoreductase(Decarboxylating) (rxn32318_c), EC 1.3.98.3, 1.3.99.22
   CoproporphyrinogenIII + 2 S-Adenosyl-L-methionine ⇌ 2 L-Methionine + ProtoporphyrinogenIX + 2 5'-Deoxyadenosine + 2 CO2  (cytosol)
   Genes: lhf:JCM16775_2147 or ctae:BGI42_04245 or apr:Apre_0315 or cazo:G3A45_02800 or stai:STAIW_v1c03330